L_lactis_310 (DriesClose/Validation-PaRMMoSaHN): androstenedione degradation II (anaerobic)
Organism: an organism or community that the file does not name
20 reactions and 3 genes.

reaction | equation | compartment | EC | gene rule | PMID
Succinyl-CoA:acetyl-CoA C-acyltransferase | CoA + 3-Oxoadipyl-CoA => Acetyl-CoA + Succinyl-CoA | cytosol | 2.3.1.9, 2.3.1.16 | MAHDIM_08525 or MAHDIM_10125 | -
acetyl-CoA:propanoyl-CoA 2-C-acetyltransferase | Acetyl-CoA + Propionyl-CoA <=> CoA + 2-Methylacetoacetyl-CoA | cytosol | 2.3.1.9, 2.3.1.16 | MAHDIM_08525 or MAHDIM_10125 | -
butanoyl-CoA:acetyl-CoA C-butanoyltransferase | Acetyl-CoA + Butyryl-CoA <=> CoA + 3-Oxohexanoyl-CoA | cytosol | 2.3.1.9, 2.3.1.16 | MAHDIM_08525 or MAHDIM_10125 | -
Octanoyl-CoA:acetyl-CoA C-acyltransferase | Acetyl-CoA + Octanoyl-CoA <=> CoA + 3-Oxodecanoyl-CoA | cytosol | 2.3.1.9, 2.3.1.16 | MAHDIM_08525 or MAHDIM_10125 | -
myristoyl-CoA:acetylCoA C-myristoyltransferase | Acetyl-CoA + Myristoyl-CoA <=> CoA + 3-Oxopalmitoyl-CoA | cytosol | 2.3.1.9, 2.3.1.16 | MAHDIM_08525 or MAHDIM_10125 | -
Decanoyl-CoA:acetyl-CoA C-acyltransferase | Acetyl-CoA + Decanoyl-CoA <=> CoA + 3-Oxododecanoyl-CoA | cytosol | 2.3.1.9, 2.3.1.16 | MAHDIM_08525 or MAHDIM_10125 | -
Hexanoyl-CoA:acetyl-CoA C-acyltransferase | Acetyl-CoA + Hexanoyl-CoA <=> CoA + 3-Oxooctanoyl-CoA | cytosol | 2.3.1.9, 2.3.1.16 | MAHDIM_08525 or MAHDIM_10125 | -
rxn03796 | CoA + Benzoyl acetyl-CoA <=> H+ + Acetyl-CoA + Benzoyl-CoA | cytosol | 2.3.1.9, 2.3.1.16 | MAHDIM_08525 or MAHDIM_10125 | -
Acyl-CoA:acetyl-CoA C-acyltransferase | Acetyl-CoA + Acyl-CoA <=> CoA + 3-Oxoacyl-CoA | cytosol | 2.3.1.9, 2.3.1.16 | MAHDIM_08525 or MAHDIM_10125 | -
Lauroyl-CoA:acetyl-CoA C-acyltransferase | Acetyl-CoA + Lauroyl-CoA <=> CoA + 3-Oxotetradecanoyl-CoA | cytosol | 2.3.1.9, 2.3.1.16 | MAHDIM_08525 or MAHDIM_10125 | -
rxn07681 | Acetyl-CoA + OPC6-CoA <=> CoA + 3-Oxo-OPC8-CoA | cytosol | 2.3.1.9, 2.3.1.16 | MAHDIM_08525 or MAHDIM_10125 | -
rxn07685 | Acetyl-CoA + OPC4-CoA <=> CoA + 3-Oxo-OPC6-CoA | cytosol | 2.3.1.9, 2.3.1.16 | MAHDIM_08525 or MAHDIM_10125 | -
rxn07689 | Acetyl-CoA + (+)-7-Isojasmonic acid CoA <=> CoA + 3-Oxo-OPC4-CoA | cytosol | 2.3.1.9, 2.3.1.16 | MAHDIM_08525 or MAHDIM_10125 | -
rxn07727 | Acetyl-CoA + (4Z,7Z,10Z,13Z,16Z,19Z)-Docosahexaenoyl-CoA <=> CoA + (6Z,9Z,12Z,15Z,18Z,21Z)-3-Oxotetracosahexa-6,9,12,15,18,21-enoyl-CoA | cytosol | 2.3.1.9, 2.3.1.16 | MAHDIM_08525 or MAHDIM_10125 | -
rxn07743 | Acetyl-CoA + (4Z,7Z,10Z,13Z,16Z)-Docosapentaenoyl-CoA <=> CoA + (6Z,9Z,12Z,15Z,18Z)-3-Oxotetracosapenta-6,9,12,15,18-enoyl-CoA | cytosol | 2.3.1.9, 2.3.1.16 | MAHDIM_08525 or MAHDIM_10125 | -
7-methyl-3-oxo-6-octenoyl-CoA:acetyl-CoA C-acyltransferase | CoA + 7-Methyl-3-oxo-6-octenoyl-CoA <=> Acetyl-CoA + 5-Methylhex-4-enoyl-CoA | cytosol | 2.3.1.9, 2.3.1.16 | MAHDIM_08525 or MAHDIM_10125 | -
3-methylcrotonyl-CoA:acetyl-CoA C-acyltransferase | CoA + 5-Methyl-3-oxo-4-hexenoyl-CoA <=> H+ + Acetyl-CoA + Dimethylacryloyl-CoA | cytosol | 2.3.1.9, 2.3.1.16 | MAHDIM_08525 or MAHDIM_10125 | -
acetyl-CoA C-acyltransferase, putative / 3-ketoacyl-CoA thiolase, putative | CoA + 3alpha,7alpha-Dihydroxy-5beta-24-oxocholestanoyl-CoA => Propionyl-CoA + Chenodeoxyglycocholoyl-CoA | cytosol | 2.3.1.9, 2.3.1.16 | MAHDIM_08525 or MAHDIM_10125 | -
3-ketoacyl-CoA thiolase | CoA + 3-Oxostearoyl-CoA => H+ + Acetyl-CoA + Palmitoyl-CoA | cytosol | 2.3.1.9, 2.3.1.16 | MAHDIM_08525 or MAHDIM_10125 | -
3-Hydroxy-2-methylpropanoate:NAD+ oxidoreductase | NAD + (2R)-3-hydroxy-2-methylpropanoate <=> H+ + NADH + (2S)-2-methyl-3-oxopropanoate | cytosol | 1.1.1.31 | MAHDIM_12565 | -

Genes: MAHDIM_08525, MAHDIM_10125, MAHDIM_12565